1262837.0 (lanl/friendlyNets): genome-scale metabolic model of Clostridium sp. CAG:762
File 1262837.0.xml in the GitHub repository lanl/friendlyNets.

The model has 571 reactions, 648 metabolites and 195 genes. Metabolites by compartment: cytosol 585, extracellular space 63.
The model file names no subsystems; reactions are grouped by the subsystem or pathway that their identifiers have in BiGG, VMH, KEGG or MetaCyc, so a group may be only a fragment of its pathway.

Subsystems (reactions, genes):
- Reactions with no subsystem: 206, 131
- Transport: 68, 7
- Exchange and demand reactions: 66, 0
- Pyrimidine metabolism: 29, 10
- Purine metabolism: 20, 7
- Porphyrin and chlorophyll metabolism: 15, 2
- Terpenoid backbone biosynthesis: 13, 1
- Amino sugar and nucleotide sugar metabolism: 10, 5
- Pentose phosphate pathway: 9, 4
- Ubiquinone and other terpenoid-quinone biosynthesis: 9, 0
- Fatty acid biosynthesis: 8, 2
- Glycolysis / Gluconeogenesis: 7, 7
- Peptidoglycan biosynthesis: 6, 4
- Alanine, aspartate and glutamate metabolism: 6, 2
- Glycine, serine and threonine metabolism: 6, 1
- One carbon pool by folate: 6, 4
- Glycerophospholipid metabolism: 4, 1
- Nicotinate and nicotinamide metabolism: 4, 1
- Methane metabolism: 3, 2
- Arginine and proline metabolism: 3, 2
- Lysine biosynthesis: 3, 2
- superpathway of chorismate metabolism: 3, 0
- Glycerolipid metabolism: 3, 0
- ubiquinol-8 biosynthesis (eukaryotic): 3, 0
- glycine biosynthesis II: 3, 0
- mevalonate pathway III (archaea): 3, 0
- Carbon fixation in photosynthetic organisms: 2, 2
- Fructose and mannose metabolism: 2, 2
- D-Glutamine and D-glutamate metabolism: 2, 2
- Glutathione metabolism: 2, 1
- Pyruvate metabolism: 2, 2
- Thiamine metabolism: 2, 1
- long-chain fatty acid activation: 2, 1
- D-Alanine metabolism: 2, 1
- Riboflavin metabolism: 2, 0
- glycine betaine biosynthesis IV (from glycine): 2, 0
- Biotin metabolism: 2, 0
- Synthesis and degradation of ketone bodies: 2, 0
- UDP-N-acetylmuramoyl-pentapeptide biosynthesis III (meso-diaminopimelate containing): 2, 0
- L-methionine biosynthesis I: 2, 0
- 2-aminoethylphosphonate degradation III: 2, 0
- (aminomethyl)phosphonate degradation: 1, 1
- Taurine and hypotaurine metabolism: 1, 1
- Lipopolysaccharide biosynthesis: 1, 1
- Cysteine and methionine metabolism: 1, 1
- Galactose metabolism: 1, 1
- rubber biosynthesis: 1, 1
- Butanoate metabolism: 1, 1
- ophiobolin F biosynthesis: 1, 1
- Sulfur metabolism: 1, 1
- enterobacterial common antigen biosynthesis: 1, 1
- biotin biosynthesis I: 1, 1
- S-methyl-5'-thioadenosine degradation III: 1, 1
- Nitrogen metabolism: 1, 0
- Lysine degradation: 1, 0
- Valine, leucine and isoleucine biosynthesis: 1, 0
- Tryptophan metabolism: 1, 0
- L-lysine degradation VII: 1, 0
- poly(ribitol phosphate) wall teichoic acid biosynthesis I (B. subtilis): 1, 0
- glucose and glucose-1-phosphate degradation: 1, 0
- Pantothenate and CoA biosynthesis: 1, 0
- Starch and sucrose metabolism: 1, 0
- Phosphonate and phosphinate metabolism: 1, 0
- pyridoxal 5'-phosphate biosynthesis II: 1, 0
- L-cysteine degradation II: 1, 0
- ATP biosynthesis: 1, 0

Biomass reaction biomass: 0.00719528 Siroheme + 0.00719528 Calomide + 0.00719528 Mn2+ + 0.00719528 FAD + 0.0544956 L-Tryptophan + 0.0251172 Phosphatidylglycerol dioctadecanoyl + 0.00719528 Sulfate + 0.00309563 Stearoyllipoteichoic acid (n=24), linked, glucose substituted + 0.00719528 Fe2+ + 0.00719528 Heme + 0.00719528 Putrescine + 0.0251172 Stearoylcardiolipin (B. subtilis) + 0.00719528 Spermidine + 0.00719528 TPP + 0.00309563 tcam + 0.00719528 FMN + 0.00719528 K+ + 0.00719528 Zn2+ + 0.307716 L-Valine + 0.00309563 Stearoyllipoteichoic acid (n=24), linked, D-alanine substituted + 0.00719528 Cl- + 0.00719528 Riboflavin + 0.270429 L-Isoleucine + 0.00719528 5-Methyltetrahydrofolate + 0.323695 L-Lysine + 0.00719528 Co2+ + 0.00719528 Pyridoxal phosphate + 0.00719528 2-Demethylmenaquinone 8 + 0.0116907 dGTP + 0.00719528 S-Adenosyl-L-methionine + 0.409331 Glycine + 0.176189 L-Phenylalanine + RNA transcription + Protein biosynthesis + 0.161028 L-Proline + 0.00719528 Tetrahydrofolate + 0.0151845 TTP + 0.0424026 GTP + 0.00309563 glycerol teichoic acid (n=45), linked, unsubstituted + 0.11104 L-Tyrosine + 0.186842 L-Threonine + 0.00309563 Stearoyllipoteichoic acid (n=24), linked, unsubstituted + 0.267561 L-Alanine + 0.0261242 CTP + 0.261005 L-Glutamine + 0.0251172 phosphatidylethanolamine dioctadecanoyl + 41.2914 ATP + 0.00719528 NADP + 0.056954 L-Cysteine + 0.00719528 BIOT + 0.193398 L-Arginine + 0.34746 L-Leucine + 0.00719528 UDP-N-acetylglucosamine + 0.00719528 CoA + 0.00719528 ACP + 0.00309563 Stearoyllipoteichoic acid (n=24), linked, N-acetyl-D-glucosamine + 0.148326 L-Aspartate + 0.00309563 glycerol teichoic acid (n=45), linked, D-ala substituted + 0.00719528 Mg + 0.00309563 Bactoprenyl diphosphate + 0.00719528 NAD + DNA replication + 0.261005 L-Glutamate + 0.00309563 Peptidoglycan polymer (n subunits) + 0.0151845 dATP + 0.00719528 Ca2+ + 0.216753 L-Serine + 0.00719528 GSH + 0.00719528 Menaquinone 8 + 0.148326 L-Asparagine + 41.257 H+ + 0.0819482 L-Histidine + 0.113498 L-Methionine + 0.0116907 dCTP + 0.0282247 UTP + 0.00719528 fe3 + 0.00719528 10-Formyltetrahydrofolate + 0.00309563 glycerol teichoic acid (n=45), linked, glucose substituted + 0.00719528 Ubiquinone-8 + 0.00719528 Cu2+ => 0.00719528 Cobinamide + 0.00719528 apo-ACP + 0.00719528 Dimethylbenzimidazole + Biomass + 41.2498 Phosphate + 41.257 ADP + 0.0123825 Peptidoglycan polymer (n-1 subunits) + 45.354 H2O + 0.184897 PPi